Path2Models BMID000000140746: Lysine degradation
Organism: Citrobacter rodentium (strain ICC168)
8 reactions and 8 genes.
The model assigns no subsystems; reactions are grouped by the KEGG pathway of their KEGG reaction, so a group may be only a fragment of its pathway. Arrows are two-way because the pipeline did not curate directions.

reaction | equation | compartment | EC | gene rule | PMID
(S)-3-Hydroxybutanoyl-CoA:NAD+ oxidoreductase | H(+) + NADH(2-) + acetoacetyl-CoA(4-) <=> (S)-3-hydroxybutanoyl-CoA(4-) + NAD(+) | intracellular | 1.1.1.157, 1.1.1.211, 1.1.1.35 | ROD_27451 or ROD_39091 | -
(S)-3-Hydroxybutanoyl-CoA hydro-lyase | H2O + crotonoyl-CoA(4-) <=> (S)-3-hydroxybutanoyl-CoA(4-) | intracellular | 4.2.1.-, 4.2.1.116, 4.2.1.17, 4.2.1.55 | ROD_27451 or ROD_39091 | -
Butanoyl-CoA:(acceptor) 2,3-oxidoreductase | H(+) + NADH(2-) + crotonoyl-CoA(4-) <=> butanoyl-CoA + NAD(+) | intracellular | 1.3.1.44, 1.3.8.1, 1.3.99.2 | ROD_02221 | -
Acetyl-CoA:acetyl-CoA C-acetyltransferase | CoA + acetoacetyl-CoA(4-) <=> 2 acetyl-CoA(4-) | intracellular | 2.3.1.16, 2.3.1.9 | ROD_28981 | -
2-Oxoadipate:lipoamde 2-oxidoreductase(decarboxylating and acceptor-succinylating) | 2 H(+) + 2-oxoadipate(2-) + Enzyme N6-(lipoyl)lysine <=> CO(2) + [Dihydrolipoyllysine-residue succinyltransferase] S-glutaryldihydrolipoyllysine | intracellular | 1.2.4.2 | ROD_07231 | -
Glutaryl-CoA:dihydrolipoamide S-succinyltransferase | dihydrolipoylprotein + glutaryl-CoA(5-) <=> CoA + [Dihydrolipoyllysine-residue succinyltransferase] S-glutaryldihydrolipoyllysine | intracellular | 2.3.1.61 | ROD_07241 | -
L-lysine carboxy-lyase (cadaverine-forming) | H(+) + L-lysinium(1+) <=> CO(2) + cadaverine | intracellular | 4.1.1.18 | ROD_01941 or MetaCyc_GJIG_200_MONOMER | -
lysine racemase | L-lysinium(1+) <=> D-lysinium(1+) | intracellular | 5.1.1.5, 5.1.1.9 | - | -